1618916.0 (lanl/friendlyNets): Porphyrin and chlorophyll metabolism
Organism: Parcubacteria group bacterium GW2011_GWC1_45_9
16 reactions and 2 genes.
The model file names no subsystems; reactions are grouped by the subsystem or pathway that their identifiers have in BiGG, VMH, KEGG or MetaCyc, so a group may be only a fragment of its pathway.

reaction | equation | compartment | EC | gene rule | PMID
ATP:cob(I)yrinic acid-a,c-diamide Cobeta-adenosyltransferase | Cob(I)yrinate diamide + ATP + H+ => Triphosphate + Adenosyl cobyrinate diamide | cytosol | 2.5.1.17 | MBI4128012.1 | -
L-Glutamate:tRNA(Glu) ligase (AMP-forming) | tRNA-Glu + ATP + L-Glutamate => L-Glutamyl-tRNA-Glu + PPi + AMP + H+ | cytosol | 6.1.1.17, 6.1.1.24 | MBI4127514.1 or MBI4127514.1 | -
ATP:cobinamide Cobeta-adenosyltransferase | Cobinamide + ATP + H+ => Adenosyl cobinamide + Triphosphate | cytosol | 2.5.1.17 | MBI4128012.1 | -
Adenosyl cobinamide kinase | ATP + Adenosyl cobinamide => Adenosyl cobinamide phosphate + ADP + H+ | cytosol | 2.7.1.156 | - | -
Adenosyl cobinamide phosphate guanyltransferase | GTP + Adenosyl cobinamide phosphate => Adenosylcobinamide-GDP + PPi + H+ | cytosol | 2.7.7.62 | - | -
Adenosylcobalamin 5'-phosphate synthase | alpha-Ribazole + Adenosylcobinamide-GDP => H+ + GMP + Calomide | cytosol | 2.7.8.26 | - | -
ATP:cob(I)alamin Co-beta-adenosyltransferase | Cbl + ATP => Calomide + Triphosphate | cytosol | 2.5.1.17 | MBI4128012.1 | -
5-aminolevulinate hydro-lyase (adding 5-aminolevulinate and cyclizing; porphobilinogen-forming) | 2 5-Aminolevulinate => 2 H2O + H+ + Porphobilinogen | cytosol | 4.2.1.24 | - | -
porphobilinogen:(4-[2-carboxyethyl]-3-[carboxymethyl]pyrrol-2-yl)methyltransferase (hydrolysing) | 4 Porphobilinogen + H2O => Hydroxymethylbilane + 4 NH3 | cytosol | 2.5.1.61, 4.3.1.8 | - | -
Hydroxymethylbilane hydro-lyase(cyclizing) | Hydroxymethylbilane => UroporphyrinogenIII + H2O | cytosol | 4.2.1.75 | - | -
S-Adenosyl-L-methionine:uroporphyrin-III C-methyltransferase | 2 S-Adenosyl-L-methionine + UroporphyrinogenIII => 2 S-Adenosyl-homocysteine + H+ + Precorrin 2 | cytosol | 2.1.1.107 | - | -
S-Adenosyl-L-methionine:uroporphyrin-III C-methyltransferase | Precorrin 2 + NAD => Sirohydrochlorin + NADH + 2 H+ | cytosol | 1.3.1.76 | - | -
S-Adenosyl-L-methionine:uroporphyrin-III C-methyltransferase | Sirohydrochlorin + Fe2+ => 2 H+ + Siroheme | cytosol | 4.99.1.4 | - | -
Nicotinate-nucleotide:dimethylbenzimidazole phospho-D-ribosyltransferase | Nicotinate ribonucleotide + Dimethylbenzimidazole => H+ + Niacin + alpha-Ribazole 5'-phosphate | cytosol | 2.4.2.21 | - | -
alpha-ribazole 5-phosphate phosphatase | alpha-Ribazole 5'-phosphate + H2O => alpha-Ribazole + Phosphate | cytosol | 3.1.3.73 | - | -
7(1)-hydroxychlorophyll-a:NAD+ oxidoreductase | NAD + 7(1)-Hydroxychlorophyll a => NADH + H+ + Chlorophyll b | cytosol | 1.1.1.294 | - | -

Genes: MBI4128012.1, MBI4127514.1